Thiamine metabolism in Bacillus sp. JS
Subsystem of Path2Models BMID000000142568, a genome-scale metabolic model of Bacillus sp. JS. It holds 15 reactions and 14 genes.
The model assigns no subsystems; reactions are grouped by the KEGG pathway of their KEGG reaction, so a group may be only a fragment of its pathway. Arrows are two-way because the pipeline did not curate directions.

reaction | equation | compartment | EC | gene rule | PMID
ATP:thiamine-diphosphate phosphotransferase | Thiamin triphosphate + ADP <-> ATP + Thiamine diphosphate | intracellular | 2.7.4.15, 2.7.6.2 | MY9_1726 | -
ATP:thiamin-phosphate phosphotransferase | ATP + thiamine(1+) monophosphate(2-) <-> ADP + Thiamine diphosphate | intracellular | 2.7.4.16 | MY9_0653 | -
ATP:thiamine diphosphotransferase | H(+) + AMP + Thiamine diphosphate <-> ATP + Thiamine | intracellular | 2.7.6.2 | MY9_1726 | -
Thiamin hydrolase | H2O + Thiamine <-> H(+) + 4-amino-5-hydroxymethyl-2-methylpyrimidine + 5-(2-hydroxyethyl)-4-methylthiazole | intracellular | 3.5.99.2 | MY9_1270 | -
R03472 | 4-amino-5-hydroxymethyl-2-methylpyrimidine <-> 5-amino-1-(5-phosphonato-D-ribosyl)imidazol-3-ium | intracellular | - | MY9_0970 | -
ATP:4-amino-5-hydroxymethyl-2-methylpyrimidine 5-phosphotransferase | H(+) + ADP + 4-amino-2-methyl-5-phosphonatomethylpyrimidine(2-) <-> ATP + 4-amino-5-hydroxymethyl-2-methylpyrimidine | intracellular | 2.7.1.49 | MY9_1276 | -
ATP:4-methyl-5-(2-hydroxyethyl)-thiazole 2-phosphotransferase | H(+) + ADP + 4-methyl-5-(2-phosphonatooxyethyl)thiazole(2-) <-> ATP + 5-(2-hydroxyethyl)-4-methylthiazole | intracellular | 2.7.1.50 | MY9_3925 | -
Thiamin diphosphate phosphohydrolase | H2O + Thiamine diphosphate <-> H(+) + thiamine(1+) monophosphate(2-) + phosphate | intracellular | 3.6.1.15 | MY9_0653 | -
2-methyl-4-amino-5-hydroxymethylpyrimidine-diphosphate:4-methyl-5-(2-phosphoethyl)-thiazole 2-methyl-4-aminopyridine-5-methenyltransferase | H(+) + 2-Methyl-4-amino-5-hydroxymethylpyrimidine diphosphate + 4-methyl-5-(2-phosphonatooxyethyl)thiazole(2-) <-> diphosphate(3-) + thiamine(1+) monophosphate(2-) | intracellular | 2.5.1.3 | MY9_3924 | -
Thiamin-triphosphate phosphohydrolase | Thiamin triphosphate + H2O <-> H(+) + Thiamine diphosphate + phosphate | intracellular | 3.6.1.28 | MY9_1726 | -
glycine oxidase | 2-iminoacetate <-> glycine | intracellular | 1.4.3.19 | MY9_1272 | -
L-cysteine:[ThiI] sulfurtransferase | L-cysteine zwitterion + [Enzyme]-cysteine <-> L-alanine zwitterion + [Enzyme]-S-sulfanylcysteine | intracellular | 2.8.1.7 | MY9_2731 or MY9_2771 or MY9_2959 or MY9_3304 | -
R07461 | [Enzyme]-S-sulfanylcysteine + C15813 <-> C15814 | intracellular | - | MY9_2958 | -
ATP:4-amino-2-methyl-5-phosphomethylpyrimidine phosphotransferase | 2-Methyl-4-amino-5-hydroxymethylpyrimidine diphosphate + ADP <-> ATP + 4-amino-2-methyl-5-phosphonatomethylpyrimidine(2-) | intracellular | 2.7.4.7 | MY9_1276 | -
1-Deoxy-D-xylulose-5-phosphate pyruvate-lyase (carboxylating) | H(+) + pyruvate + D-glyceraldehyde 3-phosphate <-> CO(2) + 1-deoxy-D-xylulose 5-phosphate(2-) | intracellular | 2.2.1.7 | MY9_2448 | -

Genes: MY9_1726, MY9_0653, MY9_1270, MY9_1272, MY9_2958, MY9_2731, MY9_2771, MY9_2959, MY9_3304, MY9_0970, MY9_3925, MY9_1276, MY9_3924, MY9_2448